Lactobacillus crispatus FB077-07 (Tjmoutinho/Lactobacillus): Alanine, aspartate and glutamate metabolism
Organism: Lactobacillus crispatus
8 reactions and 7 genes.
The model file names no subsystems; reactions are grouped by the subsystem or pathway that their identifiers have in BiGG, VMH, KEGG or MetaCyc, so a group may be only a fragment of its pathway.

1. Succinate-semialdehyde:NADP+ oxidoreductase, EC 1.2.1.16, 1.2.1.79
   H2O + NADP + 4-Oxobutanoate => NADPH + Succinate + 2 H+  (cytosol)
   Genes: 883092_._3_._peg_._2584

2. N-Acetyl-L-aspartate amidohydrolase, EC 3.5.1.15
   H2O + N-Acetyl-L-aspartate <=> Acetate + L-Aspartate  (cytosol)
   Genes: 883092_._3_._peg_._1575

3. L-aspartate:L-glutamine amido-ligase (AMP-forming), EC 6.3.5.4
   H2O + ATP + L-Aspartate + L-Glutamine => PPi + AMP + L-Glutamate + 2 H+ + L-Asparagine  (cytosol)
   Genes: 883092_._3_._peg_._86

4. L-Glutamate:ammonia ligase (ADP-forming), EC 6.3.1.2
   ATP + NH3 + L-Glutamate => ADP + Phosphate + L-Glutamine + H+  (cytosol)
   Genes: 883092_._3_._peg_._666

5. L-Aspartate:2-oxoglutarate aminotransferase, EC 2.6.1.1
   2-Oxoglutarate + L-Aspartate <=> L-Glutamate + Oxaloacetate  (cytosol)
   Genes: 883092_._3_._peg_._1070

6. L-Aspartate:ammonia ligase (AMP-forming), EC 6.3.1.1, 6.3.5.4
   ATP + NH3 + L-Aspartate => PPi + AMP + 2 H+ + L-Asparagine  (cytosol)
   Genes: 883092_._3_._peg_._2008

7. Succinate-semialdehyde:NAD+ oxidoreductase, EC 1.2.1.16, 1.2.1.24
   H2O + NAD + 4-Oxobutanoate => NADH + Succinate + 2 H+  (cytosol)
   Genes: 883092_._3_._peg_._2584

8. Carbon-dioxide:ammonia ligase (ADP-forming,carbamate-phosphorylating), EC 6.3.4.16, 6.3.4.16-
   H2O + 2 ATP + CO2 + NH3 <=> 2 ADP + Phosphate + 3 H+ + Carbamoylphosphate  (cytosol)
   Genes: 883092_._3_._peg_._169

Genes: 883092_._3_._peg_._2584, 883092_._3_._peg_._86, 883092_._3_._peg_._1575, 883092_._3_._peg_._2008, 883092_._3_._peg_._666, 883092_._3_._peg_._169, 883092_._3_._peg_._1070